One subsystem of AGORA2 Vibrio parahaemolyticus v110, a genome-scale metabolic model of Vibrio parahaemolyticus v110, version 2.01: 4 reactions and 1 gene.

- CMP-N-acetyl-beta-neuraminate(2-) + ganglioside GM1 <=> CMP + GD1b + proton in the cytosol. GD1b synthase, encoded by I605_RS0104030.
- N-Acetyl-D-galactosaminyl-1,4-beta-N-acetylneuraminyl-2,3-alpha-D- galactosyl-1,4-beta-D-glucosylceramide + CMP-N-acetyl-beta-neuraminate(2-) <=> CMP + GD2 + proton in the cytosol. GD2 synthase, encoded by I605_RS0104030.
- CMP-N-acetyl-beta-neuraminate(2-) + GT1a <=> CMP + GQ1 + proton in the cytosol. GQ1 synthase, encoded by I605_RS0104030.
- CMP-N-acetyl-beta-neuraminate(2-) + N-acetylneuraminosyl-D-galactosyl-N-acetyl-D-galactosaminyl-(N-acetylneuraminosyl)-D-galactosyl-D-glucosylceramide dianion <=> CMP + GT1b + proton in the cytosol. GT1b synthase, encoded by I605_RS0104030.

Subsystem: O-glycan degradation